Penicillin and cephalosporin biosynthesis in Thermus scotoductus (strain ATCC 700910 / SA-01)
Subsystem of Path2Models BMID000000140551, a genome-scale metabolic model of Thermus scotoductus (strain ATCC 700910 / SA-01). It holds 1 reaction and 2 genes.
The model assigns no subsystems; reactions are grouped by the KEGG pathway of their KEGG reaction, so a group may be only a fragment of its pathway. Arrows are two-way because the pipeline did not curate directions.

1. Penicillin amidohydrolase, EC 3.5.1.11
   H2O + penicillin <-> 6-aminopenicillanic acid zwitterion + fatty acid anion  (intracellular)
   Genes: TSC_c04470 or MetaCyc_GCD4_447_MONOMER

Genes: TSC_c04470, MetaCyc_GCD4_447_MONOMER